Nucleotide Salvage Pathway in Bacteroides fragilis 638R
Subsystem of Bacteroides fragilis 638R (cgj-tang/MAMBO_MCMC_run), a genome-scale metabolic model of Bacteroides fragilis 638R. It holds 61 reactions and 29 genes.
The model file names no subsystems; reactions are grouped by the subsystem or pathway that their identifiers have in BiGG, VMH, KEGG or MetaCyc, so a group may be only a fragment of its pathway.

- AMP + ATP <-> 2 ADP in the cytosol. adenylate kinase (EC 2.7.4.3), encoded by 862962.26.peg.1119 [g65].
- AMP + GTP <-> ADP + GDP in the cytosol. adentylate kinase (GTP) (EC 2.7.4.3), encoded by 862962.26.peg.1119 [g65].
- ADPribose + Water -> AMP + 2 proton + alpha-D-Ribose 5-phosphate in the cytosol. ADPribose diphosphatase (EC 3.6.1.13), encoded by 862962.26.peg.4339 [g70].
- AMP + Water -> Adenine + alpha-D-Ribose 5-phosphate in the cytosol. AMP nucleosidase (EC 3.2.2.4), encoded by 862962.26.peg.2497 [g114].
- Adenine + 5-Phospho-alpha-D-ribose 1-diphosphate -> AMP + Diphosphate in the cytosol. adenine phosphoribosyltransferase (EC 2.4.2.7), encoded by 862962.26.peg.98 [g71].
- Adenosine + hydrogenphosphate <-> Adenine + alpha-D-Ribose 1-phosphate in the cytosol. purine-nucleoside phosphorylase (Adenosine) (EC 3.4.2.1), encoded by 862962.26.peg.3429 [g253] or 862962.26.peg.1204 [g254].
- 2-deoxyadenosine + hydrogenphosphate <-> 2-Deoxy-D-ribose 1-phosphate + Adenine in the cytosol. purine-nucleoside phosphorylase (Deoxyadenosine) (EC 3.4.2.1), encoded by 862962.26.peg.3429 [g253] or 862962.26.peg.1204 [g254].
- Deoxyuridine + hydrogenphosphate <-> 2-Deoxy-D-ribose 1-phosphate + uracil in the cytosol. deoxyuridine phosphorylase (EC 2.4.2.1, 2.4.2.2, 2.4.2.3), encoded by 862962.26.peg.3429 [g253] or 862962.26.peg.1204 [g254].
- Deoxyguanosine + hydrogenphosphate <-> 2-Deoxy-D-ribose 1-phosphate + Guanine in the cytosol. purine-nucleoside phosphorylase (Deoxyguanosine) (EC 3.4.2.1), encoded by 862962.26.peg.3429 [g253] or 862962.26.peg.1204 [g254].
- Deoxyinosine + hydrogenphosphate <-> 2-Deoxy-D-ribose 1-phosphate + Hypoxanthine in the cytosol. purine-nucleoside phosphorylase (Deoxyinosine) (EC 3.4.2.1), encoded by 862962.26.peg.3429 [g253] or 862962.26.peg.1204 [g254].
- Hypoxanthine + 5-Phospho-alpha-D-ribose 1-diphosphate -> IMP + Diphosphate in the cytosol. hypoxanthine phosphoribosyltransferase (Hypoxanthine) (EC 2.4.2.8), encoded by 862962.26.peg.1118 [g350].
- Water + IMP -> Inosine + hydrogenphosphate in the cytosol. 5'-nucleotidase (IMP) (EC 3.1.3.5), encoded by 862962.26.peg.576 [g485] or 862962.26.peg.575 [g486] or 862962.26.peg.2915 [g3] or 862962.26.peg.1862 [g4].
- Inosine + hydrogenphosphate <-> Hypoxanthine + alpha-D-Ribose 1-phosphate in the cytosol. purine-nucleoside phosphorylase (Inosine) (EC 3.4.2.1), encoded by 862962.26.peg.3429 [g253] or 862962.26.peg.1204 [g254].
- Guanosine + hydrogenphosphate <-> Guanine + alpha-D-Ribose 1-phosphate in the cytosol. purine-nucleoside phosphorylase (Guanosine) (EC 3.4.2.1), encoded by 862962.26.peg.3429 [g253] or 862962.26.peg.1204 [g254].
- Guanine + 5-Phospho-alpha-D-ribose 1-diphosphate -> GMP + Diphosphate in the cytosol. guanine phosphoribosyltransferase (EC 2.4.2.8), encoded by 862962.26.peg.1118 [g350].
- ATP + GMP <-> ADP + GDP in the cytosol. guanylate kinase (GMP:ATP) (EC 2.7.4.8), encoded by 862962.26.peg.3665 [g225].
- GMP + Water -> Guanosine + hydrogenphosphate in the cytosol. 5'-nucleotidase (GMP) (EC 3.1.3.5), encoded by 862962.26.peg.576 [g485] or 862962.26.peg.575 [g486] or 862962.26.peg.2915 [g3] or 862962.26.peg.1862 [g4].
- hydrogenphosphate + xanthosine <-> alpha-D-Ribose 1-phosphate + Xanthine in the cytosol. purine-nucleoside phosphorylase (Xanthosine) (EC 3.4.2.1), encoded by 862962.26.peg.3429 [g253] or 862962.26.peg.1204 [g254].
- 5-Phospho-alpha-D-ribose 1-diphosphate + Xanthine -> Diphosphate + Xanthosine 5'-phosphate in the cytosol. xanthine phosphoribosyltransferase (EC 2.4.2.22, 2.4.2.8), encoded by 862962.26.peg.1118 [g350] or 862962.26.peg.1708 [g690].
- Water + Xanthosine 5'-phosphate -> hydrogenphosphate + xanthosine in the cytosol. 5'-nucleotidase (XMP) (EC 3.1.3.5), encoded by 862962.26.peg.576 [g485] or 862962.26.peg.575 [g486] or 862962.26.peg.2915 [g3] or 862962.26.peg.1862 [g4].
- 5-Phospho-alpha-D-ribose 1-diphosphate + uracil -> Diphosphate + UMP in the cytosol. uracil phosphoribosyltransferase (EC 2.4.2.9), encoded by 862962.26.peg.4522 [g686].
- Water + UMP -> hydrogenphosphate + Uridine in the cytosol. 5'-nucleotidase (UMP) (EC 3.1.3.5), encoded by 862962.26.peg.576 [g485] or 862962.26.peg.575 [g486] or 862962.26.peg.2915 [g3] or 862962.26.peg.1862 [g4].
- ATP + Uridine -> ADP + proton + UMP in the cytosol. uridine kinase (ATP:Uridine) (EC 2.7.1.48), encoded by 862962.26.peg.4421 [g209] or 862962.26.peg.3136 [g210].
- ATP + UMP <-> ADP + UDP in the cytosol. UMP kinase (EC 2.7.4.14, 2.7.4.22, 2.7.4.4), encoded by 862962.26.peg.693 [g685].
- GTP + Uridine -> GDP + proton + UMP in the cytosol. uridine kinase (GTP:Uridine) (EC 2.7.1.48), encoded by 862962.26.peg.4421 [g209] or 862962.26.peg.3136 [g210].
- ATP + CMP <-> ADP + CDP in the cytosol. cytidylate kinase (CMP) (EC 2.7.4.14, 2.7.4.25), encoded by 862962.26.peg.3763 [g211] or 862962.26.peg.3704 [g212].
- ATP + CDP <-> ADP + CTP in the cytosol. nucleoside-diphosphate kinase (ATP:CDP) (EC 3.6.1.6), encoded by 862962.26.peg.3965 [g480].
- CTP + Reduced thioredoxin -> dCTP + Water + Oxidized thioredoxin in the cytosol. ribonucleoside-triphosphate reductase (CTP) (EC 1.17.4.2), encoded by 862962.26.peg.3649 [g580].
- ATP + dCDP <-> ADP + dCTP in the cytosol. nucleoside-diphosphate kinase (ATP:dCDP) (EC 2.7.4.6), encoded by 862962.26.peg.3965 [g480].
- CDP + Reduced thioredoxin -> dCDP + Water + Oxidized thioredoxin in the cytosol. ribonucleoside-diphosphate reductase (CDP) (EC 1.7.14.1), encoded by 862962.26.peg.2801 [g578] or 862962.26.peg.2800 [g579].
- ATP + dCMP <-> ADP + dCDP in the cytosol. cytidylate kinase (dCMP) (EC 2.7.4.14), encoded by 862962.26.peg.3763 [g211] or 862962.26.peg.3704 [g212].
- ATP + dGMP <-> ADP + dGDP in the cytosol. deoxyguanylate kinase (dGMP:ATP) (EC 1.14.99.25), encoded by 862962.26.peg.3665 [g225].
- ATP + dGDP <-> ADP + dGTP in the cytosol. Nucleoside-diphosphate kinase (ATP:dGDP) (EC 2.7.4.6), encoded by 862962.26.peg.3965 [g480].
- ATP + GDP <-> ADP + GTP in the cytosol. nucleoside-diphosphate kinase (ATP:GDP) (EC 3.4.13.3), encoded by 862962.26.peg.3965 [g480].
- ATP + UDP <-> ADP + UTP in the cytosol. nucleoside-diphosphate kinase (ATP:UDP) (EC 3.6.1.6), encoded by 862962.26.peg.3965 [g480].
- Reduced thioredoxin + UTP -> dUTP + Water + Oxidized thioredoxin in the cytosol. ribonucleoside-triphosphate reductase (UTP) (EC 1.17.4.2), encoded by 862962.26.peg.3649 [g580].
- dUTP + Water -> dUMP + proton + Diphosphate in the cytosol. dUTP diphosphatase (EC 3.6.1.-, 3.6.1.23, 3.6.1.9), encoded by 862962.26.peg.331 [g255].
- dUMP + Water -> Deoxyuridine + hydrogenphosphate in the cytosol. 5'-nucleotidase (dUMP) (EC 3.1.3.5), encoded by 862962.26.peg.576 [g485] or 862962.26.peg.575 [g486] or 862962.26.peg.2915 [g3] or 862962.26.peg.1862 [g4] or 862962.26.peg.768 [g487].
- ATP + Deoxyuridine -> ADP + dUMP + proton in the cytosol. deoxyuridine kinase (ATP:Deoxyuridine) (EC 2.7.1.21), encoded by 862962.26.peg.650 [g252].
- dUMP + 5,10-Methylenetetrahydrofolate -> 7,8-Dihydrofolate + dTMP in the cytosol. thymidylate synthase (EC 2.1.1.45), encoded by 862962.26.peg.3692 [g637].
- ATP + dTMP -> ADP + dTDP in the cytosol. dTMP kinase (EC 1.4.3.3), no gene assigned.
- ATP + dTDP <-> ADP + dTTP in the cytosol. nucleoside-diphosphate kinase (ATP:dTDP) (EC 3.6.1.6), encoded by 862962.26.peg.3965 [g480].
- dTMP + Water -> hydrogenphosphate + Thymidine in the cytosol. 5'-nucleotidase (dTMP) (EC 3.1.3.5), encoded by 862962.26.peg.576 [g485] or 862962.26.peg.575 [g486] or 862962.26.peg.2915 [g3] or 862962.26.peg.1862 [g4].
- ATP + Thymidine -> ADP + dTMP + proton in the cytosol. thymidine kinase (ATP:thymidine) (EC 2.7.1.145, 2.7.1.21), encoded by 862962.26.peg.650 [g252].
- ATP + dUDP <-> ADP + dUTP in the cytosol. Nucleoside-diphosphate kinase (ATP:dUDP) (EC 2.7.4.6), encoded by 862962.26.peg.3965 [g480].
- ATP + proton + Nicotinate D-ribonucleotide -> Deamino-NAD+ + Diphosphate in the cytosol. nicotinate-nucleotide adenylyltransferase (EC 2.7.7.18), encoded by 862962.26.peg.3666 [g481].
- dCMP + Water -> Deoxycytidine + hydrogenphosphate in the cytosol. 5'-nucleotidase (dCMP) (EC 3.1.3.5), encoded by 862962.26.peg.576 [g485] or 862962.26.peg.575 [g486] or 862962.26.peg.2915 [g3] or 862962.26.peg.1862 [g4].
- Deoxycytidine + Water + proton -> Deoxyuridine + Ammonium in the cytosol. deoxycytidine deaminase (EC 3.5.4.14), encoded by 862962.26.peg.1521 [g208].
- CMP + Water -> Cytidine + hydrogenphosphate in the cytosol. 5'-nucleotidase (CMP) (EC 3.1.3.5), encoded by 862962.26.peg.576 [g485] or 862962.26.peg.575 [g486] or 862962.26.peg.2915 [g3] or 862962.26.peg.1862 [g4].
- Cytidine + Water + proton -> Ammonium + Uridine in the cytosol. cytidine deaminase (EC 3.5.4.5), encoded by 862962.26.peg.1521 [g208].
- ATP + Cytidine -> ADP + CMP + proton in the cytosol. ATPcytidine 5-phosphotransferase (EC 2.7.1.213, 2.7.1.48), encoded by 862962.26.peg.4421 [g209] or 862962.26.peg.3136 [g210].
- Cytidine + GTP -> CMP + GDP + proton in the cytosol. cytidine kinase (GTP) (EC 2.7.1.48), encoded by 862962.26.peg.4421 [g209] or 862962.26.peg.3136 [g210].
- dAMP(2-) + Water -> 2-deoxyadenosine + hydrogenphosphate in the cytosol. 5'-nucleotidase (dAMP) (EC 3.1.3.5), encoded by 862962.26.peg.576 [g485] or 862962.26.peg.575 [g486] or 862962.26.peg.2915 [g3] or 862962.26.peg.1862 [g4].
- AMP + Water -> Adenosine + hydrogenphosphate in the cytosol. 5'-nucleotidase (AMP) (EC 3.1.3.5), encoded by 862962.26.peg.576 [g485] or 862962.26.peg.575 [g486] or 862962.26.peg.2915 [g3] or 862962.26.peg.1862 [g4].
- dGMP + Water -> Deoxyguanosine + hydrogenphosphate in the cytosol. 5'-nucleotidase (dGMP) (EC 3.1.3.5), encoded by 862962.26.peg.576 [g485] or 862962.26.peg.575 [g486] or 862962.26.peg.2915 [g3] or 862962.26.peg.1862 [g4].
- ADP + Reduced thioredoxin -> dADP + Water + Oxidized thioredoxin in the cytosol. ribonucleoside-diphosphate reductase (ADP) (EC 1.7.14.1), encoded by 862962.26.peg.2801 [g578] or 862962.26.peg.2800 [g579].
- ATP + dADP <-> ADP + dATP in the cytosol. Nucleoside-diphosphate kinase (ATP:dADP) (EC 2.7.4.6), encoded by 862962.26.peg.3965 [g480].
- GDP + Reduced thioredoxin -> dGDP + Water + Oxidized thioredoxin in the cytosol. ribonucleoside-diphosphate reductase (GDP) (EC 1.7.14.1), encoded by 862962.26.peg.2801 [g578] or 862962.26.peg.2800 [g579].
- Reduced thioredoxin + UDP -> dUDP + Water + Oxidized thioredoxin in the cytosol. ribonucleoside-diphosphate reductase (UDP) (EC 1.7.14.1), encoded by 862962.26.peg.2801 [g578] or 862962.26.peg.2800 [g579].
- ATP + Reduced thioredoxin -> dATP + Water + Oxidized thioredoxin in the cytosol. ribonucleoside-triphosphate reductase (ATP) (EC 1.17.4.2), encoded by 862962.26.peg.3649 [g580].
- GTP + Reduced thioredoxin -> dGTP + Water + Oxidized thioredoxin in the cytosol. ribonucleoside-triphosphate reductase (GTP) (EC 1.17.4.2), encoded by 862962.26.peg.3649 [g580].